EMBL GEMs Actinomyces polynesiensis MS2: Cofactor and Prosthetic Group Biosynthesis
Organism: Actinomyces polynesiensis MS2
61 reactions and 56 genes.
The model file names no subsystems; reactions are grouped by the subsystem or pathway that their identifiers have in BiGG, VMH, KEGG or MetaCyc, so a group may be only a fragment of its pathway.

1. 4-aminobenzoate synthase, EC 4.1.3.38
   4-amino-4-deoxychorismate → 4-Aminobenzoate + H+ + Pyruvate  (cytosol)
   Genes: WP_082031389.1

2. 1-deoxy-D-xylulose 5-phosphate synthase, EC 2.2.1.7
   Glyceraldehyde 3-phosphate + H+ + Pyruvate → CO2 + 1-deoxy-D-xylulose 5-phosphate  (cytosol)

3. 1-deoxy-D-xylulose reductoisomerase, EC 1.1.1.267
   1-deoxy-D-xylulose 5-phosphate + H+ + Nicotinamide adenine dinucleotide phosphate - reduced → 2-C-methyl-D-erythritol 4-phosphate + Nicotinamide adenine dinucleotide phosphate  (cytosol)
   Genes: WP_043536460.1

4. 2-C-methyl-D-erythritol 4-phosphate cytidylyltransferase, EC 2.7.7.60
   2-C-methyl-D-erythritol 4-phosphate + CTP + H+ → 4-(cytidine 5'-diphospho)-2-C-methyl-D-erythritol + Diphosphate  (cytosol)
   Genes: WP_052450396.1

5. 4-(cytidine 5'-diphospho)-2-C-methyl-D-erythritol kinase, EC 2.7.1.148
   4-(cytidine 5'-diphospho)-2-C-methyl-D-erythritol + ATP → 2-phospho-4-(cytidine 5'-diphospho)-2-C-methyl-D-erythritol + ADP + H+  (cytosol)

6. 2-C-methyl-D-erythritol 2,4-cyclodiphosphate synthase, EC 4.6.1.12
   2-phospho-4-(cytidine 5'-diphospho)-2-C-methyl-D-erythritol → 2-C-methyl-D-erythritol 2,4-cyclodiphosphate + CMP  (cytosol)
   Genes: WP_043534420.1

7. Aspartate 1-decarboxylase, EC 4.1.1.15
   L-Aspartate + H+ → Beta-Alanine + CO2  (cytosol)
   Genes: WP_043535857.1

8. Pantothenate synthase, EC 6.3.2.1
   Beta-Alanine + ATP + (R)-Pantoate → AMP + H+ + (R)-Pantothenate + Diphosphate  (cytosol)
   Genes: WP_043535102.1 or WP_043535856.1

9. Pantothenate kinase, EC 2.7.1.33
   ATP + (R)-Pantothenate → D-4'-Phosphopantothenate + ADP + H+  (cytosol)
   Genes: WP_052450762.1

10. Phosphopantothenate-cysteine ligase, EC 6.3.2.5
   D-4'-Phosphopantothenate + CTP + L-Cysteine → N-((R)-4-Phosphopantothenoyl)-L-cysteine + CMP + H+ + Diphosphate  (cytosol)

11. Phosphopantothenoylcysteine decarboxylase, EC 4.1.1.36
   N-((R)-4-Phosphopantothenoyl)-L-cysteine + H+ → CO2 + Pantetheine 4'-phosphate  (cytosol)

12. Pantetheine-phosphate adenylyltransferase, EC 2.7.7.3
   ATP + H+ + Pantetheine 4'-phosphate → Dephospho-CoA + Diphosphate  (cytosol)
   Genes: WP_043536997.1

13. Dephospho-CoA kinase, EC 2.7.1.24
   ATP + Dephospho-CoA → ADP + Coenzyme A + H+  (cytosol)
   Genes: WP_074015318.1

14. Dihydrofolate synthase, EC 6.3.2.17
   ATP + Dihydropteroate + L-Glutamate → ADP + 7,8-Dihydrofolate + H+ + Phosphate  (cytosol)
   Genes: WP_082031648.1

15. Dihydrofolate reductase, EC 1.5.1.3
   7,8-Dihydrofolate + H+ + Nicotinamide adenine dinucleotide phosphate - reduced ⇌ Nicotinamide adenine dinucleotide phosphate + 5,6,7,8-Tetrahydrofolate  (cytosol)
   Genes: WP_043536860.1

16. 1-hydroxy-2-methyl-2-(E)-butenyl 4-diphosphate reductase (dmpp), EC 1.17.1.2
   H+ + 1-hydroxy-2-methyl-2-(E)-butenyl 4-diphosphate + Nicotinamide adenine dinucleotide - reduced → Dimethylallyl diphosphate + H2O + Nicotinamide adenine dinucleotide  (cytosol)
   Genes: WP_043534207.1 or WP_082031611.1

17. Dimethylallyltranstransferase, EC 2.5.1.1
   Dimethylallyl diphosphate + Isopentenyl diphosphate → Geranyl diphosphate + Diphosphate  (cytosol)
   Genes: WP_043534335.1 or WP_052450828.1 or WP_082031661.1

18. Geranyltranstransferase, EC 2.5.1.10
   Geranyl diphosphate + Isopentenyl diphosphate → Farnesyl diphosphate + Diphosphate  (cytosol)
   Genes: WP_043534335.1 or WP_043535976.1 or WP_082031661.1

19. Octaprenyl pyrophosphate synthase, EC 2.5.1.90
   Farnesyl diphosphate + 5 Isopentenyl diphosphate → All-trans-Octaprenyl diphosphate + 5 Diphosphate  (cytosol)
   Genes: WP_043534335.1 or WP_052450828.1

20. 1,4-dihydroxy-2-naphthoate octaprenyltransferase
   1,4-Dihydroxy-2-naphthoate + All-trans-Octaprenyl diphosphate → 2-Demethylmenaquinone 8 + CO2 + H+ + Diphosphate  (cytosol)
   Genes: WP_043534368.1

21. Isopentenyl-diphosphate D-isomerase, EC 5.3.3.2
   Isopentenyl diphosphate ⇌ Dimethylallyl diphosphate  (cytosol)
   Genes: WP_082031674.1

22. Glutathione oxidoreductase, EC 1.8.1.7
   Oxidized glutathione + H+ + Nicotinamide adenine dinucleotide phosphate - reduced ⇌ 2 Reduced glutathione + Nicotinamide adenine dinucleotide phosphate  (cytosol)

23. Formaldehyde glutathione ligase (spontaneous), EC 4.4.1.22
   Formaldehyde + Reduced glutathione ⇌ Hydroxymethylglutathione  (cytosol)
   Genes: none (spontaneous)

24. Formaldehyde dehydrogenase, EC 1.1.1, 1.1.1.284
   Hydroxymethylglutathione + Nicotinamide adenine dinucleotide ⇌ S-Formylglutathione + H+ + Nicotinamide adenine dinucleotide - reduced  (cytosol)
   Genes: WP_082031419.1

25. S-Formylglutathione hydralase, EC 3.1.2.12
   S-Formylglutathione + H2O → Formate + Reduced glutathione + H+  (cytosol)
   Genes: WP_043534697.1 or WP_052450653.1

26. GTP cyclohydrolase I, EC 3.5.4.16
   GTP + H2O → 2-Amino-4-hydroxy-6-(erythro-1,2,3-trihydroxypropyl)dihydropteridine triphosphate + Formate + H+  (cytosol)
   Genes: WP_043534385.1

27. Dihydroneopterin triphosphate pyrophosphatase, EC 3.6.1.67
   2-Amino-4-hydroxy-6-(erythro-1,2,3-trihydroxypropyl)dihydropteridine triphosphate + H2O → Dihydroneopterin monophosphate + H+ + Diphosphate  (cytosol)
   Genes: WP_043534175.1 or WP_043535346.1 or WP_043535713.1 or WP_074015364.1 or WP_082031599.1

28. Dihydroneopterin monophosphate dephosphorylase, EC 3.6.1.-
   Dihydroneopterin monophosphate + H2O → Dihydroneopterin + Phosphate  (cytosol)
   Genes: WP_043534175.1 or WP_052450568.1 or WP_082031599.1 or WP_082031695.1

29. GTP diphosphokinase, EC 2.7.6.5
   ATP + GTP → AMP + Guanosine 3'-diphosphate 5'-triphosphate + H+  (cytosol)
   Genes: WP_052450589.1

30. Guanosine 3'-diphosphate 5'-triphosphate 3'-diphosphatase, EC 3.1.7.2
   Guanosine 3'-diphosphate 5'-triphosphate + H2O → GTP + Diphosphate  (cytosol)

31. Isochorismate synthase, EC 5.4.4.2
   Chorismate ⇌ Isochorismate  (cytosol)
   Genes: WP_043534356.1

32. 2-succinyl-6-hydroxy-2,4-cyclohexadiene 1-carboxylate synthase
   Isochorismate + Succinate semialdehyde-thiamin diphosphate anion → 2-Succinyl-6-hydroxy-2,4-cyclohexadiene-1-carboxylate + Pyruvate + Thiamine diphosphate  (cytosol)
   Genes: WP_074015232.1

33. O-succinylbenzoate-CoA synthase, EC 4.2.1.113
   2-Succinyl-6-hydroxy-2,4-cyclohexadiene-1-carboxylate → H2O + O-Succinylbenzoate  (cytosol)
   Genes: WP_052450383.1

34. O-succinylbenzoate-CoA ligase, EC 6.2.1.26
   ATP + Coenzyme A + O-Succinylbenzoate → AMP + Diphosphate + O-Succinylbenzoyl-CoA  (cytosol)

35. Naphthoate synthase, EC 4.1.3.36
   O-Succinylbenzoyl-CoA → Coenzyme A + 1,4-Dihydroxy-2-naphthoate  (cytosol)
   Genes: WP_043534364.1

36. 2-oxoglutarate decarboxylase, EC 4.1.1.71
   2-Oxoglutarate + H+ + Thiamine diphosphate → CO2 + Succinate semialdehyde-thiamin diphosphate anion  (cytosol)
   Genes: WP_074015232.1

37. Thiamin pyrophosphatase, EC 3.6.1.15
   H2O + Thiamine diphosphate → H+ + Phosphate + Thiamin monophosphate  (cytosol)
   Genes: WP_082031411.1

38. Thiamine-phosphate kinase, EC 2.7.4.16
   ATP + Thiamin monophosphate → ADP + Thiamine diphosphate  (cytosol)

39. 1-hydroxy-2-methyl-2-(E)-butenyl 4-diphosphate reductase (ipdp), EC 1.17.1.2
   H+ + 1-hydroxy-2-methyl-2-(E)-butenyl 4-diphosphate + Nicotinamide adenine dinucleotide - reduced → H2O + Isopentenyl diphosphate + Nicotinamide adenine dinucleotide  (cytosol)
   Genes: WP_043534207.1 or WP_082031611.1

40. 3-methyl-2-oxobutanoate hydroxymethyltransferase, EC 2.1.2.11
   3-Methyl-2-oxobutanoate + H2O + 5,10-Methylenetetrahydrofolate → 2-Dehydropantoate + 5,6,7,8-Tetrahydrofolate  (cytosol)
   Genes: WP_082031658.1

41. 2-dehydropantoate 2-reductase, EC 1.1.1.169
   2-Dehydropantoate + H+ + Nicotinamide adenine dinucleotide phosphate - reduced → Nicotinamide adenine dinucleotide phosphate + (R)-Pantoate  (cytosol)
   Genes: WP_043533985.1 or WP_043534683.1

42. NAD diphosphatase, EC 3.6.1.9
   H2O + Nicotinamide adenine dinucleotide → AMP + 2 H+ + NMN  (cytosol)
   Genes: WP_052450848.1 or WP_074015402.1

43. Nicotinamide-nucleotide adenylyltransferase, EC 2.7.7.18
   ATP + H+ + NMN → Nicotinamide adenine dinucleotide + Diphosphate  (cytosol)

44. NAD kinase, EC 2.7.1.23
   ATP + Nicotinamide adenine dinucleotide → ADP + H+ + Nicotinamide adenine dinucleotide phosphate  (cytosol)
   Genes: WP_052450609.1

45. NAD synthase (nh3), EC 6.3.1.5
   ATP + Deamino-NAD+ + Ammonium → AMP + H+ + Nicotinamide adenine dinucleotide + Diphosphate  (cytosol)

46. Nicotinamidase, EC 3.5.1.19
   H2O + Nicotinamide → Nicotinate + Ammonium  (cytosol)
   Genes: WP_043536103.1

47. Nicotinic acid mononucleotide pyrophosphorylase, EC 6.3.4.21
   ATP + H2O + Nicotinate + 5-Phospho-alpha-D-ribose 1-diphosphate → ADP + Nicotinate D-ribonucleotide + Phosphate + Diphosphate  (cytosol)
   Genes: WP_043536763.1

48. Riboflavin kinase, EC 2.7.1.26
   ATP + Riboflavin → ADP + FMN + H+  (cytosol)
   Genes: WP_043534204.1 or WP_052450556.1

49. FMN adenylyltransferase, EC 2.7.7.2
   ATP + FMN + H+ → Flavin adenine dinucleotide oxidized + Diphosphate  (cytosol)
   Genes: WP_043534204.1

50. FMN reductase, EC 1.5.1.42
   FMN + H+ + Nicotinamide adenine dinucleotide - reduced → Reduced FMN + Nicotinamide adenine dinucleotide  (cytosol)
   Genes: WP_043535772.1 or WP_043535786.1 or WP_074015195.1

51. FMN reductase, EC 1.5.1.39
   FMN + H+ + Nicotinamide adenine dinucleotide phosphate - reduced → Reduced FMN + Nicotinamide adenine dinucleotide phosphate  (cytosol)
   Genes: WP_043535772.1 or WP_074015195.1

52. Ribosylnicotinamide kinase, EC 2.7.1.22
   ATP + N Ribosylnicotinamide C11H15N2O5 → ADP + H+ + NMN  (cytosol)
   Genes: WP_082031265.1

53. Thiamine kinase, EC 2.7.1.89
   ATP + Thiamin → ADP + H+ + Thiamin monophosphate  (cytosol)

54. 4-Hydroxy-L-threonine kinase, EC 2.7.1
   4-Hydroxy-L-threonine + ATP → ADP + H+ + O-Phospho-4-hydroxy-L-threonine  (cytosol)

55. 4-Hydroxy-L-threonine synthase, EC 4.2.3.1
   H2O + O-Phospho-4-hydroxy-L-threonine → 4-Hydroxy-L-threonine + Phosphate  (cytosol)
   Genes: WP_043535487.1

56. Hypothetical enyme, EC 3.1.3.74
   H2O + Pyridoxamine 5'-phosphate → Phosphate + Pyridoxamine  (cytosol)
   Genes: WP_043534079.1 or WP_043535830.1

57. Pyridoxamine kinase, EC 2.7.1.35
   ATP + Pyridoxamine → ADP + H+ + Pyridoxamine 5'-phosphate  (cytosol)

58. Pyridoxine 5-phosphate phosphatase, EC 3.1.3.74
   H2O + Pyridoxine 5'-phosphate → Phosphate + Pyridoxine  (cytosol)
   Genes: WP_043534079.1 or WP_043535830.1 or WP_082031432.1 or WP_082031668.1

59. Pyridoxine kinase, EC 2.7.1.35
   ATP + Pyridoxine → ADP + H+ + Pyridoxine 5'-phosphate  (cytosol)

60. Pyridoxal kinase, EC 2.7.1.35
   ATP + Pyridoxal → ADP + H+ + Pyridoxal 5'-phosphate  (cytosol)

61. Pyridoxal 5-phosphate phosphatase, EC 3.1.3.74
   H2O + Pyridoxal 5'-phosphate → Phosphate + Pyridoxal  (cytosol)
   Genes: WP_043534079.1 or WP_043535830.1 or WP_082031432.1 or WP_082031668.1

Genes: WP_043535487.1, WP_082031389.1, WP_043535857.1, WP_043536860.1, WP_082031648.1, WP_043534368.1, WP_043534335.1, WP_052450828.1, WP_082031661.1, WP_043534207.1, WP_082031611.1, WP_043534175.1, WP_052450568.1, WP_082031599.1, WP_082031695.1, WP_043535346.1, WP_043535713.1, WP_074015364.1, WP_074015318.1, WP_043533985.1, WP_043534683.1, WP_043536460.1, WP_082031419.1, WP_043534204.1, WP_043535772.1, WP_043535786.1, WP_074015195.1, WP_043535976.1, WP_043534385.1, WP_052450589.1, WP_043534079.1, WP_043535830.1, WP_043534356.1, WP_082031674.1, WP_043534420.1, WP_052450396.1, WP_082031658.1, WP_052450848.1, WP_074015402.1, WP_052450609.1, WP_043536763.1, WP_043536103.1, WP_043534364.1, WP_074015232.1, WP_043535102.1, WP_043535856.1, WP_082031432.1, WP_082031668.1, WP_052450762.1, WP_043536997.1, WP_052450556.1, WP_082031265.1, WP_043534697.1, WP_052450653.1, WP_052450383.1, WP_082031411.1